output_pathwaytools_CFT073 (PaulineGHG/aucomana): superpathway of adenosylcobalamin salvage from cobinamide II
Organism: an organism or community that the file does not name
3 reactions and 3 genes.

- β-nicotinate D-ribonucleotide + 5,6-dimethylbenzimidazole → α-ribazole 5'-phosphate + nicotinate + H+ in the cytosol. Nicotinate-nucleotide--dimethylbenzimidazole phosphoribosyltransferase, encoded by c2477.
- adenosylcobinamide-GDP + α-ribazole 5'-phosphate → adenosylcobalamin 5'-phosphate + GMP + H+ in the cytosol. Cobalamin [5'-phosphate] synthase, encoded by c2478.
- adenosylcobalamin 5'-phosphate + H2O → adenosylcobalamin + phosphate in the cytosol. Alpha-ribazole-5'-phosphate phosphatase, encoded by c0729.

Genes: c2478, c2477, c0729